Path2Models BMID000000142732: Carbon fixation in photosynthetic organisms
Organism: butyrate-producing bacterium SM4/1
7 reactions and 5 genes.
The model assigns no subsystems; reactions are grouped by the KEGG pathway of their KEGG reaction, so a group may be only a fragment of its pathway. Arrows are two-way because the pipeline did not curate directions.

reaction | equation | compartment | EC | gene rule | PMID
D-fructose-1,6-bisphosphate D-glyceraldehyde-3-phosphate-lyase (glycerone-phosphate-forming) | D-fructofuranose 1,6-bisphosphate(4-) <-> D-glyceraldehyde 3-phosphate + glycerone phosphate | intracellular | 4.1.2.13 | CL3_26250 | -
Sedoheptulose 1,7-bisphosphate D-glyceraldehyde-3-phosphate-lyase | D-erythrose 4-phosphate(2-) + glycerone phosphate <-> sedoheptulose 1,7-bisphosphate(4-) | intracellular | 4.1.2.-, 4.1.2.13 | CL3_26250 | -
ATP:3-phospho-D-glycerate 1-phosphotransferase | 3-phosphonato-D-glyceroyl phosphate(4-) + ADP <-> 3-phospho-D-glycerate + ATP | intracellular | 2.7.2.3 | CL3_20290 | -
ATP:pyruvate,phosphate phosphotransferase | pyruvate + ATP + phosphate <-> H(+) + diphosphate(3-) + AMP + phosphoenolpyruvate | intracellular | 2.7.9.1 | CL3_19690 | -
ATP:oxaloacetate carboxy-lyase (transphosphorylating;phosphoenolpyruvate-forming) | CO(2) + ADP + phosphoenolpyruvate <-> ATP + oxaloacetate | intracellular | 4.1.1.49 | CL3_20900 | -
phosphate:oxaloacetate carboxy-lyase (adding phosphate;phosphoenolpyruvate-forming) | H(+) + oxaloacetate + phosphate <-> CO(2) + H2O + phosphoenolpyruvate | intracellular | 4.1.1.31 | CL3_20900 | -
D-Fructose-1,6-bisphosphate 1-phosphohydrolase | H2O + D-fructofuranose 1,6-bisphosphate(4-) <-> beta-D-fructofuranose 6-phosphate(2-) + phosphate | intracellular | 3.1.3.11 | CL3_05290 | -